One subsystem of AGORA2 Streptococcus pneumoniae SP23 BS72, a genome-scale metabolic model of Streptococcus pneumoniae SP23 BS72, version 2.01: 6 reactions and 5 genes.

reaction | equation | compartment | EC | gene rule | PMID
glutamate racemase | D-Glutamate ⇌ L-glutamate | cytosol | 5.1.1.3 | 406563.4.2021.peg | -
L-Alanine Transaminase | 2-Oxoglutarate + L-alanine ⇌ L-glutamate + Pyruvate | cytosol | 2.6.1.2 | 406563.4.1607.peg | -
Glutamine Synthetase | ATP + L-glutamate + Ammonium → ADP + L-glutamine + proton + hydrogenphosphate | cytosol | 6.3.1.2 | 406563.4.2060_18.peg | -
L-Glutamate:NADP+ oxidoreductase (transaminating) | 2 L-glutamate + Nicotinamide adenine dinucleotide phosphate ⇌ 2-Oxoglutarate + L-glutamine + proton + Nicotinamide adenine dinucleotide phosphate - reduced | cytosol | 1.4.1.13 | CGSSP23BS72_RS20035 and unknown gene | -
glutamate dehydrogenase (NADP) | L-glutamate + Water + Nicotinamide adenine dinucleotide phosphate ⇌ 2-Oxoglutarate + proton + Nicotinamide adenine dinucleotide phosphate - reduced + Ammonium | cytosol | 1.4.1.4 | 406563.4.422_8.peg | -
1-pyrroline-5-carboxylate dehydrogenase | 1-Pyrroline-5-carboxylate + 2 Water + Nicotinamide adenine dinucleotide → L-glutamate + proton + Nicotinamide adenine dinucleotide - reduced | cytosol | 1.5.1.12 | - | -

Genes: 406563.4.1607.peg, 406563.4.2060_18.peg, 406563.4.422_8.peg, CGSSP23BS72_RS20035, 406563.4.2021.peg

Subsystem: Glutamate metabolism